Transport, periplasmatic in Acinetobacter baumannii Naval 83 (part 2 of 2)
Subsystem of AGORA2 Acinetobacter baumannii Naval 83, a genome-scale metabolic model of Acinetobacter baumannii Naval 83, version 2.01. It holds 303 reactions.

reaction | equation | compartment | EC | gene rule | PMID
GLYTYRabcpp: Glycyl-L-tyrosine transport via ABC system, periplasmatic | ATP [cytosol] + Glycyl-L-tyrosine [periplasm] + H2O [cytosol] → ADP [cytosol] + Glycyl-L-tyrosine [cytosol] + H+ [cytosol] + phosphate [cytosol] | several | - | - | -
GLYtex: Glycine diffusion extracellular to periplasm | Glycine [extracellular space] ⇌ Glycine [periplasm] | several | - | - | -
GLYt2rpp: Glycine Reversible Transport via Proton Symport, periplasmatic | Glycine [periplasm] + H+ [periplasm] ⇌ Glycine [cytosol] + H+ [cytosol] | several | - | - | -
H2Otex: Water diffusion extracellular to periplasm | H2O [extracellular space] ⇌ H2O [periplasm] | several | - | - | -
H2Otpp: H2O Transport via Diffusion, periplasmatic | H2O [periplasm] ⇌ H2O [cytosol] | several | - | - | -
HC00319tex: Malonate diffusion extracellular to periplasm | Malonate [extracellular space] ⇌ Malonate [periplasm] | several | - | - | -
MALNtpp: Transport of malonate [extraorganism-cytosol](secondary symport), periplasmatic | Malonate [periplasm] + Sodium [periplasm] ⇌ Malonate [cytosol] + Sodium [cytosol] | several | - | - | -
HDCAtex: Hexadecanoate (n-C16:0) diffusion extracellular to periplasm | Hexadecanoate (n-C16:0) [extracellular space] ⇌ Hexadecanoate (n-C16:0) [periplasm] | several | - | - | -
HDCAt2pp: Hexadecanoate transport via proton symport, periplasmatic | H+ [periplasm] + Hexadecanoate (n-C16:0) [periplasm] → H+ [cytosol] + Hexadecanoate (n-C16:0) [cytosol] | several | - | - | -
HEXStex: hexanesulfonate diffusion extracellular to periplasm | hexanesulfonate [extracellular space] ⇌ hexanesulfonate [periplasm] | several | - | - | -
HEXSabcpp: hexanesulfonate transport via ABC system, periplasmatic | ATP [cytosol] + H2O [cytosol] + hexanesulfonate [periplasm] → ADP [cytosol] + H+ [cytosol] + hexanesulfonate [cytosol] + phosphate [cytosol] | several | - | - | -
HG2abcpp: Mercury (Hg+2) ABC transporter, periplasmatic | ATP [cytosol] + H2O [cytosol] + Hg2+ [cytosol] → ADP [cytosol] + H+ [cytosol] + Hg2+ [periplasm] + phosphate [cytosol] | several | - | - | -
HG2tex: Hg2+ diffusion extracellular to periplasm | Hg2+ [extracellular space] ⇌ Hg2+ [periplasm] | several | - | - | -
HIS_Ltex: L-histidine diffusion extracellular to periplasm | L-histidine [extracellular space] ⇌ L-histidine [periplasm] | several | - | - | -
HISCAT1pp: Transport of L-Histidine by Y+ Transporter, periplasmatic | L-histidine [cytosol] ⇌ L-histidine [periplasm] | several | - | - | -
HISabcpp: L-histidine transport via ABC system, periplasmatic | ATP [cytosol] + H2O [cytosol] + L-histidine [periplasm] → ADP [cytosol] + H+ [cytosol] + L-histidine [cytosol] + phosphate [cytosol] | several | 3.6.3.21 | - | -
HISt2pp: L histidine transport in via proton symport, periplasmatic | H+ [periplasm] + L-histidine [periplasm] → H+ [cytosol] + L-histidine [cytosol] | several | - | - | -
HXANtex: Hypoxanthine diffusion extracellular to periplasm | Hypoxanthine [extracellular space] ⇌ Hypoxanthine [periplasm] | several | - | - | -
HYXNtpp: Hypoxanthine Transport, periplasmatic | Hypoxanthine [periplasm] ⇌ Hypoxanthine [cytosol] | several | - | - | -
Htex: proton diffusion extracellular to periplasm | H+ [extracellular space] ⇌ H+ [periplasm] | several | - | - | -
ILE_Ltex: L-isoleucine diffusion extracellular to periplasm | L-isoleucine [extracellular space] ⇌ L-isoleucine [periplasm] | several | - | - | -
ILEt2rpp: L-isoleucine reversible transport via proton symport, periplasmatic | H+ [periplasm] + L-isoleucine [periplasm] ⇌ H+ [cytosol] + L-isoleucine [cytosol] | several | - | - | -
ISETACtex: Isethionic acid diffusion extracellular to periplasm | Isethionic acid [extracellular space] ⇌ Isethionic acid [periplasm] | several | - | - | -
ISETACabcpp: isethionate transport via ABC system, periplasmatic | ATP [cytosol] + H2O [cytosol] + Isethionic acid [periplasm] → ADP [cytosol] + H+ [cytosol] + Isethionic acid [cytosol] + phosphate [cytosol] | several | - | - | -
LAC_Dtex: D-lactate diffusion extracellular to periplasm | D-lactate [extracellular space] ⇌ D-lactate [periplasm] | several | - | - | -
D_LACt2pp: D-Lactate Transport via Proton Symport, periplasmatic | H+ [periplasm] + D-lactate [periplasm] ⇌ H+ [cytosol] + D-lactate [cytosol] | several | - | - | -
LAC_Ltex: L-lactate diffusion extracellular to periplasm | L-lactate [extracellular space] ⇌ L-lactate [periplasm] | several | - | - | -
L_LACt2rpp: L-Lactate Reversible Transport via Proton Symport, periplasmatic | H+ [periplasm] + L-lactate [periplasm] ⇌ H+ [cytosol] + L-lactate [cytosol] | several | - | - | -
LCYSTtex: L-cysteate(1-) diffusion extracellular to periplasm | L-cysteate(1-) [extracellular space] ⇌ L-cysteate(1-) [periplasm] | several | - | - | -
LCYSTabcpp: L-cysteate transport via ABC system, periplasmatic | L-cysteate(1-) [periplasm] + ATP [cytosol] + H2O [cytosol] → L-cysteate(1-) [cytosol] + ADP [cytosol] + H+ [cytosol] + phosphate [cytosol] | several | - | - | -
LEU_Ltex: L-leucine diffusion extracellular to periplasm | L-leucine [extracellular space] ⇌ L-leucine [periplasm] | several | - | - | -
LEUt2rpp: L-leucine reversible transport via proton symport, periplasmatic | H+ [periplasm] + L-leucine [periplasm] ⇌ H+ [cytosol] + L-leucine [cytosol] | several | - | - | -
LYS_Ltex: L-lysine diffusion extracellular to periplasm | L-lysine [extracellular space] ⇌ L-lysine [periplasm] | several | - | - | -
LYSt3pp: L-lysine transport out via proton antiport (cytoplasm to extracellular), periplasmatic | H+ [periplasm] + L-lysine [cytosol] → H+ [cytosol] + L-lysine [periplasm] | several | - | - | -
MALTtex: Maltose diffusion extracellular to periplasm | Maltose [extracellular space] ⇌ Maltose [periplasm] | several | - | - | -
MALTptspp: maltose transport via PEP:Pyr PTS, periplasmatic | Maltose [periplasm] + Phosphoenolpyruvate [cytosol] → Maltose 6-phosphate [cytosol] + Pyruvate [cytosol] | several | - | - | -
MAL_Ltex: (S)-malate(2-) diffusion extracellular to periplasm | L-malate [extracellular space] ⇌ L-malate [periplasm] | several | - | - | -
MALt2_2pp: Malate transport via proton symport (2 H), periplasmatic | 2 H+ [periplasm] + L-malate [periplasm] → 2 H+ [cytosol] + L-malate [cytosol] | several | - | - | -
MALt2rpp: L-malate reversible transport via proton symport, periplasmatic | H+ [periplasm] + L-malate [periplasm] ⇌ H+ [cytosol] + L-malate [cytosol] | several | - | - | -
MANtex: D-Mannose diffusion extracellular to periplasm | D-Mannose [extracellular space] ⇌ D-Mannose [periplasm] | several | - | - | -
MANptspp: D-mannose transport via PEP:Pyr PTS, periplasmatic | D-Mannose [periplasm] + Phosphoenolpyruvate [cytosol] → D-Mannose 6-phosphate [cytosol] + Pyruvate [cytosol] | several | - | - | -
MEOHtex: methanol diffusion extracellular to periplasm | methanol [extracellular space] ⇌ methanol [periplasm] | several | - | - | -
MEOHt2pp: Methanol Diffusion, periplasmatic | methanol [periplasm] ⇌ methanol [cytosol] | several | - | - | -
METALAtex: L-methionyl-L-alanine diffusion extracellular to periplasm | L-methionyl-L-alanine [extracellular space] ⇌ L-methionyl-L-alanine [periplasm] | several | - | - | -
METALAabcpp: L-methionyl-L-alanine transport via ABC system, periplasmatic | ATP [cytosol] + H2O [cytosol] + L-methionyl-L-alanine [periplasm] → ADP [cytosol] + H+ [cytosol] + L-methionyl-L-alanine [cytosol] + phosphate [cytosol] | several | - | - | -
METSOX_R_Ltex: L-methionine-R-sulfoxide diffusion extracellular to periplasm | L-methionine-R-sulfoxide [extracellular space] ⇌ L-methionine-R-sulfoxide [periplasm] | several | - | - | -
METSOX2abcpp: L-methionine R-oxide transport via ABC system, periplasmatic | ATP [cytosol] + H2O [cytosol] + L-methionine-R-sulfoxide [periplasm] → ADP [cytosol] + H+ [cytosol] + L-methionine-R-sulfoxide [cytosol] + phosphate [cytosol] | several | - | - | -
METSOX_S_Ltex: L-Methionine Sulfoxide diffusion extracellular to periplasm | L-Methionine Sulfoxide [extracellular space] ⇌ L-Methionine Sulfoxide [periplasm] | several | - | - | -
METSOX1abcpp: L-methionine S-oxide transport via ABC system, periplasmatic | ATP [cytosol] + H2O [cytosol] + L-Methionine Sulfoxide [periplasm] → ADP [cytosol] + H+ [cytosol] + L-Methionine Sulfoxide [cytosol] + phosphate [cytosol] | several | - | - | -
MET_Dtex: D-Methionine diffusion extracellular to periplasm | D-Methionine [extracellular space] ⇌ D-Methionine [periplasm] | several | - | - | -
METDabcpp: D-methionine transport via ABC system, periplasmatic | ATP [cytosol] + H2O [cytosol] + D-Methionine [periplasm] → ADP [cytosol] + H+ [cytosol] + D-Methionine [cytosol] + phosphate [cytosol] | several | - | - | -
MET_Ltex: L-methionine diffusion extracellular to periplasm | L-methionine [extracellular space] ⇌ L-methionine [periplasm] | several | - | - | -
METabcpp: L-methionine transport via ABC system, periplasmatic | ATP [cytosol] + H2O [cytosol] + L-methionine [periplasm] → ADP [cytosol] + H+ [cytosol] + L-methionine [cytosol] + phosphate [cytosol] | several | - | - | -
MG2tex: magnesium diffusion extracellular to periplasm | magnesium [extracellular space] ⇌ magnesium [periplasm] | several | - | - | -
MG2abcpp: magnesium transport via ABC system, periplasmatic | ATP [cytosol] + H2O [cytosol] + magnesium [periplasm] → ADP [cytosol] + H+ [cytosol] + magnesium [cytosol] + phosphate [cytosol] | several | - | - | -
MGt5pp: magnesium transport in/out via permease (no H+), periplasmatic | magnesium [cytosol] ⇌ magnesium [periplasm] | several | - | - | -
MK8tpp: Menaquinone Secretion/ Uptake (Menaquinone 8), periplasmatic | Menaquinone 8 [cytosol] ⇌ Menaquinone 8 [periplasm] | several | - | - | -
MQN8tex: Menaquinone 8 diffusion extracellular to periplasm | Menaquinone 8 [extracellular space] ⇌ Menaquinone 8 [periplasm] | several | - | - | -
MN2tex: Mn2+ diffusion extracellular to periplasm | Mn2+ [extracellular space] ⇌ Mn2+ [periplasm] | several | - | - | -
MNt2pp: manganese transport in via proton symport, periplasmatic | H+ [periplasm] + Mn2+ [periplasm] → H+ [cytosol] + Mn2+ [cytosol] | several | - | - | -
MNLtex: D-Mannitol diffusion extracellular to periplasm | D-Mannitol [extracellular space] ⇌ D-Mannitol [periplasm] | several | - | - | -
MNLptspp: mannitol transport via PEP:Pyr PTS, periplasmatic | D-Mannitol [periplasm] + Phosphoenolpyruvate [cytosol] → D-Mannitol 1-phosphate [cytosol] + Pyruvate [cytosol] | several | - | - | -
MOPStex: 3-(n-Morpholino)Propanesulfonic Acid diffusion extracellular to periplasm | 3-(n-Morpholino)Propanesulfonic Acid [extracellular space] ⇌ 3-(n-Morpholino)Propanesulfonic Acid [periplasm] | several | - | - | -
MOPSabcpp: MOPS transport via ABC system, periplasmatic | ATP [cytosol] + H2O [cytosol] + 3-(n-Morpholino)Propanesulfonic Acid [periplasm] → ADP [cytosol] + H+ [cytosol] + 3-(n-Morpholino)Propanesulfonic Acid [cytosol] + phosphate [cytosol] | several | - | - | -
MSO3tex: methanesulfonate diffusion extracellular to periplasm | methanesulfonate [extracellular space] ⇌ methanesulfonate [periplasm] | several | - | - | -
MSO3abcpp: methanesulfonate transport via ABC system (periplasm), periplasmatic | ATP [cytosol] + H2O [cytosol] + methanesulfonate [periplasm] → ADP [cytosol] + H+ [cytosol] + methanesulfonate [cytosol] + phosphate [cytosol] | several | - | - | -
NA1tex: Sodium diffusion extracellular to periplasm | Sodium [extracellular space] ⇌ Sodium [periplasm] | several | - | - | -
NACtex: Nicotinate diffusion extracellular to periplasm | Nicotinate [extracellular space] ⇌ Nicotinate [periplasm] | several | - | - | -
NACUPpp: Uptake of Nicotinic Acid , periplasmatic | Nicotinate [periplasm] → Nicotinate [cytosol] | several | - | - | -
NCHLPHNCLtex: Nitrosochloramphenicol diffusion extracellular to periplasm | Nitrosochloramphenicol [extracellular space] ⇌ Nitrosochloramphenicol [periplasm] | several | - | - | -
tNCAPpp: Nitrosochloramphenicol transport, reversible, hypothetical reaction, periplasmatic | Nitrosochloramphenicol [periplasm] ⇌ Nitrosochloramphenicol [cytosol] | several | - | - | -
NH4tbpp: Transport of Ammonium ion, periplasmatic | Ammonium [periplasm] ⇌ Ammonium [cytosol] | several | - | - | -
NH4tex: Ammonium diffusion extracellular to periplasm | Ammonium [extracellular space] ⇌ Ammonium [periplasm] | several | - | - | -
NMNtex: NMN diffusion extracellular to periplasm | NMN [extracellular space] ⇌ NMN [periplasm] | several | - | - | -
NMNPpp: NMN permease, periplasmatic | NMN [periplasm] → NMN [cytosol] | several | - | - | -
NO2tex: Nitrite diffusion extracellular to periplasm | Nitrite [extracellular space] ⇌ Nitrite [periplasm] | several | - | - | -
NO3tex: Nitrate diffusion extracellular to periplasm | Nitrate [extracellular space] ⇌ Nitrate [periplasm] | several | - | - | -
NO3abcpp: nitrate transport via ABC system, periplasmatic | ATP [cytosol] + H2O [cytosol] + Nitrate [periplasm] → ADP [cytosol] + H+ [cytosol] + Nitrate [cytosol] + phosphate [cytosol] | several | 3.6.3.26 | - | -
NO3t2pp: nitrate transport in via proton symport, periplasmatic | H+ [periplasm] + Nitrate [periplasm] → H+ [cytosol] + Nitrate [cytosol] | several | - | - | -
NZPtex: Nitrazepam, Benzalin, Neozepam diffusion extracellular to periplasm | Nitrazepam, Benzalin, Neozepam [extracellular space] ⇌ Nitrazepam, Benzalin, Neozepam [periplasm] | several | - | - | -
tNZPpp: Nitrazepam transport, reversible, hypothetical reaction, periplasmatic | Nitrazepam, Benzalin, Neozepam [periplasm] ⇌ Nitrazepam, Benzalin, Neozepam [cytosol] | several | - | - | -
O2t5ipp: O2 transport in via diffusion, periplasmatic | O2 [periplasm] → O2 [cytosol] | several | - | - | -
O2tex: O2 diffusion extracellular to periplasm | O2 [extracellular space] ⇌ O2 [periplasm] | several | - | - | -
OCDCAtex: octadecanoate (n-C18:0) diffusion extracellular to periplasm | octadecanoate (n-C18:0) [extracellular space] ⇌ octadecanoate (n-C18:0) [periplasm] | several | - | - | -
OCDCAt2pp: Octadecanoate transport via proton symport, periplasmatic | H+ [periplasm] + octadecanoate (n-C18:0) [periplasm] → H+ [cytosol] + octadecanoate (n-C18:0) [cytosol] | several | - | - | -
OXAtepp: Oxalate secretion by diffusion, periplasmatic | oxalate(2-) [cytosol] → oxalate(2-) [periplasm] | several | - | - | -
OXAtex: oxalate(2-) diffusion extracellular to periplasm | oxalate(2-) [extracellular space] ⇌ oxalate(2-) [periplasm] | several | - | - | -
PACtex: phenylacetate diffusion extracellular to periplasm | phenylacetate [extracellular space] ⇌ phenylacetate [periplasm] | several | - | - | -
PACt2rpp: phenylacetate transport in via proton symporter, periplasmatic | H+ [periplasm] + phenylacetate [periplasm] ⇌ H+ [cytosol] + phenylacetate [cytosol] | several | - | - | -
PBtex: Lead diffusion extracellular to periplasm | Lead [extracellular space] ⇌ Lead [periplasm] | several | - | - | -
PBtpp: Lead (Pb+2) ABC transporter, periplasmatic | ATP [cytosol] + H2O [cytosol] + Lead [cytosol] → ADP [cytosol] + H+ [cytosol] + Lead [periplasm] + phosphate [cytosol] | several | - | - | -
PHEMEtex: Protoheme diffusion extracellular to periplasm | Protoheme [extracellular space] ⇌ Protoheme [periplasm] | several | - | - | -
HEMEtipp: Heme transport via ABC system, periplasmatic | ATP [cytosol] + H2O [cytosol] + Protoheme [periplasm] → ADP [cytosol] + H+ [cytosol] + Protoheme [cytosol] + phosphate [cytosol] | several | - | - | -
PHE_Ltex: L-phenylalanine diffusion extracellular to periplasm | L-phenylalanine [extracellular space] ⇌ L-phenylalanine [periplasm] | several | - | - | -
PHEt2pp: L-phenylalanine transport via proton symport, periplasmatic | H+ [periplasm] + L-phenylalanine [periplasm] → H+ [cytosol] + L-phenylalanine [cytosol] | several | - | - | -
PHEtecpp: Transport of L-Phenylalanine  via Diffusion, periplasmatic | L-phenylalanine [periplasm] ⇌ L-phenylalanine [cytosol] | several | - | - | -
PHPYRtex: keto-phenylpyruvate diffusion extracellular to periplasm | keto-phenylpyruvate [extracellular space] ⇌ keto-phenylpyruvate [periplasm] | several | - | - | -
PHPYRt2rpp: Phenylpyruvate transport in via proton symport reversible, periplasmatic | H+ [periplasm] + keto-phenylpyruvate [periplasm] ⇌ H+ [cytosol] + keto-phenylpyruvate [cytosol] | several | - | - | -
PIMEtex: Pimelate diffusion extracellular to periplasm | Pimelate [extracellular space] ⇌ Pimelate [periplasm] | several | - | - | -
PIMEtrpp: pimelate transport via diffusion, reversible, periplasmatic | Pimelate [periplasm] ⇌ Pimelate [cytosol] | several | - | - | -
PIabcpp: phosphate transport via ABC system, periplasmatic | ATP [cytosol] + H2O [cytosol] + phosphate [periplasm] → ADP [cytosol] + H+ [cytosol] + 2 phosphate [cytosol] | several | - | - | -
PIt6bipp: PIt6b irreversible, periplasmatic | H+ [periplasm] + phosphate [periplasm] → H+ [cytosol] + phosphate [cytosol] | several | - | - | -
PIt7irpp: PIt7ir, periplasmatic | 3 Sodium [periplasm] + phosphate [periplasm] → 3 Sodium [cytosol] + phosphate [cytosol] | several | - | - | -
PItex: hydrogenphosphate diffusion extracellular to periplasm | phosphate [extracellular space] ⇌ phosphate [periplasm] | several | - | - | -
PNTO_Rtex: (R)-Pantothenate diffusion extracellular to periplasm | (R)-Pantothenate [extracellular space] ⇌ (R)-Pantothenate [periplasm] | several | - | - | -
PNTOt4pp: Pantothenate sodium symporter, periplasmatic | Sodium [periplasm] + (R)-Pantothenate [periplasm] → Sodium [cytosol] + (R)-Pantothenate [cytosol] | several | - | - | -
PPIt2epp: Diphosphate export via proton symport, periplasmatic | H+ [cytosol] + Diphosphate [cytosol] → H+ [periplasm] + Diphosphate [periplasm] | several | - | - | -
PPItex: Diphosphate diffusion extracellular to periplasm | Diphosphate [extracellular space] ⇌ Diphosphate [periplasm] | several | - | - | -
PRO_Ltex: L-proline diffusion extracellular to periplasm | L-proline [extracellular space] ⇌ L-proline [periplasm] | several | - | - | -
PROPAT4tepp: Transport of Proline via Pat4, periplasmatic | L-proline [periplasm] ⇌ L-proline [cytosol] | several | - | - | -
PROabcpp: L-proline transport via ABC system, periplasmatic | ATP [cytosol] + H2O [cytosol] + L-proline [periplasm] → ADP [cytosol] + H+ [cytosol] + phosphate [cytosol] + L-proline [cytosol] | several | - | - | -
PROt2pp: L proline transport in via proton symport, periplasmatic | H+ [periplasm] + L-proline [periplasm] → H+ [cytosol] + L-proline [cytosol] | several | - | - | -
PROt4pp: Na+/Proline-L Symporter, periplasmatic | Sodium [periplasm] + L-proline [periplasm] → Sodium [cytosol] + L-proline [cytosol] | several | - | - | -
RIBFLVtex: Riboflavin diffusion extracellular to periplasm | Riboflavin [extracellular space] ⇌ Riboflavin [periplasm] | several | - | - | -
RIBFLVt2rpp: riboflavin transport in via proton symport reversible, periplasmatic | H+ [periplasm] + Riboflavin [periplasm] ⇌ H+ [cytosol] + Riboflavin [cytosol] | several | - | - | -
SALCNtex: Salicin diffusion extracellular to periplasm | Salicin [extracellular space] ⇌ Salicin [periplasm] | several | - | - | -
SALCptspp: salicin transport via PEP:Pyr PTS, periplasmatic | Phosphoenolpyruvate [cytosol] + Salicin [periplasm] → Pyruvate [cytosol] + Salicin 6-phosphate [cytosol] | several | - | - | -
SBT_Dtex: D-glucitol diffusion extracellular to periplasm | D-glucitol [extracellular space] ⇌ D-glucitol [periplasm] | several | - | - | -
SBTptspp: D sorbitol transport via PEPPyr PTS, periplasmatic | Phosphoenolpyruvate [cytosol] + D-glucitol [periplasm] → Pyruvate [cytosol] + D-Sorbitol 6-phosphate [cytosol] | several | - | - | -
SER_Dtex: D-serine diffusion extracellular to periplasm | D-serine [extracellular space] ⇌ D-serine [periplasm] | several | - | - | -
DSERt2rpp: d_Serine transport via proton symport, periplasmatic | H+ [periplasm] + D-serine [periplasm] ⇌ H+ [cytosol] + D-serine [cytosol] | several | - | - | -
SER_Ltex: L-serine diffusion extracellular to periplasm | L-serine [extracellular space] ⇌ L-serine [periplasm] | several | - | - | -
SERt2rpp: L-serine reversible transport via proton symport, periplasmatic | H+ [periplasm] + L-serine [periplasm] ⇌ H+ [cytosol] + L-serine [cytosol] | several | - | - | -
SO4tex: sulfate diffusion extracellular to periplasm | sulfate [extracellular space] ⇌ sulfate [periplasm] | several | - | - | -
SO4t2pp: sulfate transport in via proton symport, periplasmatic | H+ [periplasm] + sulfate [periplasm] ⇌ H+ [cytosol] + sulfate [cytosol] | several | - | - | -
SULabcpp: sulfate transport via ABC system, periplasmatic | ATP [cytosol] + H2O [cytosol] + sulfate [periplasm] → ADP [cytosol] + H+ [cytosol] + phosphate [cytosol] + sulfate [cytosol] | several | 3.6.3.25 | - | -
SPMDtex: Spermidine diffusion extracellular to periplasm | Spermidine [extracellular space] ⇌ Spermidine [periplasm] | several | - | - | -
SPMDabcpp: spermidine transport via ABC system, periplasmatic | ATP [cytosol] + H2O [cytosol] + Spermidine [periplasm] → ADP [cytosol] + H+ [cytosol] + phosphate [cytosol] + Spermidine [cytosol] | several | 3.6.3.31 | - | -
SUCCtex: Succinate diffusion extracellular to periplasm | Succinate [extracellular space] ⇌ Succinate [periplasm] | several | - | - | -
SUCCt2_2pp: succinate transport via proton symport (2 H), periplasmatic | 2 H+ [periplasm] + Succinate [periplasm] → 2 H+ [cytosol] + Succinate [cytosol] | several | - | - | -
SUCCtpp: Succinate transport via diffusion, periplasmatic | Succinate [cytosol] ⇌ Succinate [periplasm] | several | - | - | -
SUCRtex: Sucrose diffusion extracellular to periplasm | Sucrose [extracellular space] ⇌ Sucrose [periplasm] | several | - | - | -
SUCptspp: sucrose transport via PEP:Pyr PTS, periplasmatic | Phosphoenolpyruvate [cytosol] + Sucrose [periplasm] → Pyruvate [cytosol] + Sucrose 6-phosphate [cytosol] | several | - | - | -
SULFACtex: sulfoacetate diffusion extracellular to periplasm | sulfoacetate [extracellular space] ⇌ sulfoacetate [periplasm] | several | - | - | -
SULFACabcpp: sulfoacetate transport via ABC system, periplasmatic | ATP [cytosol] + H2O [cytosol] + sulfoacetate [periplasm] → ADP [cytosol] + H+ [cytosol] + phosphate [cytosol] + sulfoacetate [cytosol] | several | - | - | -
TAURtex: Taurine diffusion extracellular to periplasm | Taurine [extracellular space] ⇌ Taurine [periplasm] | several | - | - | -
TAURabcpp: taurine transport via ABC system, periplasmatic | ATP [cytosol] + H2O [cytosol] + Taurine [periplasm] → ADP [cytosol] + H+ [cytosol] + phosphate [cytosol] + Taurine [cytosol] | several | 3.6.3.36 | - | -
THMtex: Thiamin diffusion extracellular to periplasm | Thiamin [extracellular space] ⇌ Thiamin [periplasm] | several | - | - | -
THMt3pp: Thiamine Transport in via Proton Antiport, periplasmatic | H+ [cytosol] + Thiamin [periplasm] ⇌ H+ [periplasm] + Thiamin [cytosol] | several | - | - | -
TREtex: Trehalose diffusion extracellular to periplasm | Trehalose [extracellular space] ⇌ Trehalose [periplasm] | several | - | - | -
TREptspp: trehalose transport via PEP:Pyr PTS, periplasmatic | Phosphoenolpyruvate [cytosol] + Trehalose [periplasm] → Pyruvate [cytosol] + alpha,alpha-Trehalose 6-phosphate [cytosol] | several | 2.7.1.69 | - | -
TRP_Ltex: L-tryptophan diffusion extracellular to periplasm | L-tryptophan [extracellular space] ⇌ L-tryptophan [periplasm] | several | - | - | -
TRPt2rpp: L-tryptophan reversible transport via proton symport, periplasmatic | H+ [periplasm] + L-tryptophan [periplasm] ⇌ H+ [cytosol] + L-tryptophan [cytosol] | several | - | - | -
TSULtex: thiosulfate(2-) diffusion extracellular to periplasm | thiosulfate(2-) [extracellular space] ⇌ thiosulfate(2-) [periplasm] | several | - | - | -
TSULabcpp: thiosulfate transport via ABC system, periplasmatic | ATP [cytosol] + H2O [cytosol] + thiosulfate(2-) [periplasm] → ADP [cytosol] + H+ [cytosol] + phosphate [cytosol] + thiosulfate(2-) [cytosol] | several | 3.6.3.25 | - | -
TTDCAtex: tetradecanoate (n-C14:0) diffusion extracellular to periplasm | tetradecanoate (n-C14:0) [extracellular space] ⇌ tetradecanoate (n-C14:0) [periplasm] | several | - | - | -
TTDCAt2pp: Tetradecanoate transport via proton symport, periplasmatic | H+ [periplasm] + tetradecanoate (n-C14:0) [periplasm] → H+ [cytosol] + tetradecanoate (n-C14:0) [cytosol] | several | - | - | -
TYR_Ltex: L-tyrosine diffusion extracellular to periplasm | L-tyrosine [extracellular space] ⇌ L-tyrosine [periplasm] | several | - | - | -
TYRt2rpp: L-tyrosine reversible transport via proton symport, periplasmatic | H+ [periplasm] + L-tyrosine [periplasm] ⇌ H+ [cytosol] + L-tyrosine [cytosol] | several | - | - | -
URAtex: uracil diffusion extracellular to periplasm | uracil [extracellular space] ⇌ uracil [periplasm] | several | - | - | -
URAt2pp: uracil transport in via proton symport, periplasmatic | H+ [periplasm] + uracil [periplasm] → H+ [cytosol] + uracil [cytosol] | several | - | - | -
VAL_Ltex: L-valine diffusion extracellular to periplasm | L-valine [extracellular space] ⇌ L-valine [periplasm] | several | - | - | -
VALt2rpp: L-valine reversible transport via proton symport, periplasmatic | H+ [periplasm] + L-valine [periplasm] ⇌ H+ [cytosol] + L-valine [cytosol] | several | - | - | -
XANtex: Xanthine diffusion extracellular to periplasm | Xanthine [extracellular space] ⇌ Xanthine [periplasm] | several | - | - | -
XANt2pp: xanthine transport in via proton symport, periplasmatic | H+ [periplasm] + Xanthine [periplasm] → H+ [cytosol] + Xanthine [cytosol] | several | - | - | -